acrylonitrile degradation I in an organism or community that the file does not name
Subsystem of MGYG000317366.gff (ParkinsonLab/ChickenGIT_modeling), a genome-scale metabolic model of an organism or community that the file does not name. It holds 8 reactions and 1 gene.

- H2O + Acetamide → Acetate + NH3 in the cytosol. Acetamide amidohydrolase (EC 3.5.1.4), encoded by MGYG000317366_1_50247_48787.
- H2O + H+ + 2-Phenylacetamide → NH3 + PACT in the cytosol. 2-phenylacetamide amidohydrolase (EC 3.5.1.4), encoded by MGYG000317366_1_50247_48787.
- H2O + Indole-3-acetamide → NH3 + Indoleacetate in the cytosol. Indole-3-acetamide amidohydrolase (EC 3.5.1.4), encoded by MGYG000317366_1_50247_48787.
- H2O + 4-Guanidinobutanamide → NH3 + 4-Guanidinobutanoate in the cytosol. 4-Guanidinobutanamide amidohydrolase (EC 3.5.1.4), encoded by MGYG000317366_1_50247_48787.
- H2O + Acrylamide → NH3 + Acrylate in the cytosol. AMID5 (EC 3.5.1.4), encoded by MGYG000317366_1_50247_48787.
- H2O + Benzamide → NH3 + Benzoate in the cytosol. Acylamide aminohydrolase (EC 3.5.1.4), encoded by MGYG000317366_1_50247_48787.
- H2O + Monocarboxylic acid amide → NH3 + Carboxylic acid in the cytosol. Monocarboxylic acid amide amidohydrolase (EC 3.5.1.4), encoded by MGYG000317366_1_50247_48787.
- H2O + Nicotinamide → NH3 + Niacin in the cytosol. Nicotinamidase (EC 3.5.1.4), encoded by MGYG000317366_1_50247_48787.